UDP-glucuronosyltransferase 1-1 (gene UGT1A1, UniProt P22309, HMDBP00483, locus 2q37); also called Bilirubin-specific UDPGT isozyme 1, UDP-glucuronosyltransferase 1-A, UDP-glucuronosyltransferase 1A1, UDPGT 1-1, UGT-1A, UGT1*1, UGT1-01, UGT1.1, UGT1A, hUG-BR1 (part 22 of 26)

Organism: Homo sapiens

Reactions
4-(7-hydroxy-3,4-dihydro-2H-1-benzopyran-3-yl)-3-methoxybenzene-1,2-diol = 3,4,5-trihydroxy-6-[2-hydroxy-4-(7-hydroxy-3,4-dihydro-2H-1-benzopyran-3-yl)-3-methoxyphenoxy]oxane-2-carboxylic acid (predicted data)
5-hydroxy-6-methoxy-2-phenyl-4H-chromen-4-one = 3,4,5-trihydroxy-6-[(6-methoxy-4-oxo-2-phenyl-4H-chromen-5-yl)oxy]oxane-2-carboxylic acid (predicted data)
6-hydroxy-5-methoxy-2-phenyl-4H-chromen-4-one = 3,4,5-trihydroxy-6-[(5-methoxy-4-oxo-2-phenyl-4H-chromen-6-yl)oxy]oxane-2-carboxylic acid (predicted data)
5-hydroxy-2-(2-hydroxyphenyl)-6-methoxy-4H-chromen-4-one = 3,4,5-trihydroxy-6-[2-(5-hydroxy-6-methoxy-4-oxo-4H-chromen-2-yl)phenoxy]oxane-2-carboxylic acid (predicted data)
5-hydroxy-2-(2-hydroxyphenyl)-6-methoxy-4H-chromen-4-one = 3,4,5-trihydroxy-6-{[2-(2-hydroxyphenyl)-6-methoxy-4-oxo-4H-chromen-5-yl]oxy}oxane-2-carboxylic acid (predicted data)
Dihydrooroxylin = 3,4,5-trihydroxy-6-[(5-hydroxy-6-methoxy-4-oxo-2-phenyl-3,4-dihydro-2H-1-benzopyran-7-yl)oxy]oxane-2-carboxylic acid (predicted data)
Dihydrooroxylin = 3,4,5-trihydroxy-6-[(7-hydroxy-6-methoxy-4-oxo-2-phenyl-3,4-dihydro-2H-1-benzopyran-5-yl)oxy]oxane-2-carboxylic acid (predicted data)
3-phenyl-1-(2,4,6-trihydroxy-3-methoxyphenyl)prop-2-en-1-one = 6-[3,5-dihydroxy-2-methoxy-4-(3-phenylprop-2-enoyl)phenoxy]-3,4,5-trihydroxyoxane-2-carboxylic acid (predicted data)
3-phenyl-1-(2,4,6-trihydroxy-3-methoxyphenyl)prop-2-en-1-one = 6-[3,5-dihydroxy-4-methoxy-2-(3-phenylprop-2-enoyl)phenoxy]-3,4,5-trihydroxyoxane-2-carboxylic acid (predicted data)
3-phenyl-1-(2,4,6-trihydroxy-3-methoxyphenyl)prop-2-en-1-one = 6-[3,5-dihydroxy-2-methoxy-6-(3-phenylprop-2-enoyl)phenoxy]-3,4,5-trihydroxyoxane-2-carboxylic acid (predicted data)
5,6-dihydroxy-2-phenyl-4H-chromen-4-one = 3,4,5-trihydroxy-6-[(6-hydroxy-4-oxo-2-phenyl-4H-chromen-5-yl)oxy]oxane-2-carboxylic acid (predicted data)
5,6-dihydroxy-2-phenyl-4H-chromen-4-one = 3,4,5-trihydroxy-6-[(5-hydroxy-4-oxo-2-phenyl-4H-chromen-6-yl)oxy]oxane-2-carboxylic acid (predicted data)
5-hydroxy-2-(3-hydroxyphenyl)-6-methoxy-4H-chromen-4-one = 3,4,5-trihydroxy-6-[3-(5-hydroxy-6-methoxy-4-oxo-4H-chromen-2-yl)phenoxy]oxane-2-carboxylic acid (predicted data)
5-hydroxy-2-(3-hydroxyphenyl)-6-methoxy-4H-chromen-4-one = 3,4,5-trihydroxy-6-{[2-(3-hydroxyphenyl)-6-methoxy-4-oxo-4H-chromen-5-yl]oxy}oxane-2-carboxylic acid (predicted data)
5-hydroxy-2-(4-hydroxyphenyl)-6-methoxy-4H-chromen-4-one = 3,4,5-trihydroxy-6-[4-(5-hydroxy-6-methoxy-4-oxo-4H-chromen-2-yl)phenoxy]oxane-2-carboxylic acid (predicted data)
5-hydroxy-2-(4-hydroxyphenyl)-6-methoxy-4H-chromen-4-one = 3,4,5-trihydroxy-6-{[2-(4-hydroxyphenyl)-6-methoxy-4-oxo-4H-chromen-5-yl]oxy}oxane-2-carboxylic acid (predicted data)
Trigraecum = 3,4,5-trihydroxy-6-[(6-methoxy-4-oxo-2-phenyl-4H-chromen-7-yl)oxy]oxane-2-carboxylic acid (predicted data)
7-hydroxy-2-(2-hydroxyphenyl)-6-methoxy-4H-chromen-4-one = 3,4,5-trihydroxy-6-[2-(7-hydroxy-6-methoxy-4-oxo-4H-chromen-2-yl)phenoxy]oxane-2-carboxylic acid (predicted data)
7-hydroxy-2-(2-hydroxyphenyl)-6-methoxy-4H-chromen-4-one = 3,4,5-trihydroxy-6-{[2-(2-hydroxyphenyl)-6-methoxy-4-oxo-4H-chromen-7-yl]oxy}oxane-2-carboxylic acid (predicted data)
6,7-dihydroxy-2-phenyl-4H-chromen-4-one = 3,4,5-trihydroxy-6-[(6-hydroxy-4-oxo-2-phenyl-4H-chromen-7-yl)oxy]oxane-2-carboxylic acid (predicted data)
6,7-dihydroxy-2-phenyl-4H-chromen-4-one = 3,4,5-trihydroxy-6-[(7-hydroxy-4-oxo-2-phenyl-4H-chromen-6-yl)oxy]oxane-2-carboxylic acid (predicted data)
7-hydroxy-2-(3-hydroxyphenyl)-6-methoxy-4H-chromen-4-one = 3,4,5-trihydroxy-6-[3-(7-hydroxy-6-methoxy-4-oxo-4H-chromen-2-yl)phenoxy]oxane-2-carboxylic acid (predicted data)
7-hydroxy-2-(3-hydroxyphenyl)-6-methoxy-4H-chromen-4-one = 3,4,5-trihydroxy-6-{[2-(3-hydroxyphenyl)-6-methoxy-4-oxo-4H-chromen-7-yl]oxy}oxane-2-carboxylic acid (predicted data)
7-hydroxy-2-(4-hydroxyphenyl)-6-methoxy-4H-chromen-4-one = 3,4,5-trihydroxy-6-[4-(7-hydroxy-6-methoxy-4-oxo-4H-chromen-2-yl)phenoxy]oxane-2-carboxylic acid (predicted data)
7-hydroxy-2-(4-hydroxyphenyl)-6-methoxy-4H-chromen-4-one = 3,4,5-trihydroxy-6-{[2-(4-hydroxyphenyl)-6-methoxy-4-oxo-4H-chromen-7-yl]oxy}oxane-2-carboxylic acid (predicted data)
3-phenyl-1-(2,4,6-trihydroxy-3-methoxyphenyl)propan-1-one = 6-[3,5-dihydroxy-2-methoxy-6-(3-phenylpropanoyl)phenoxy]-3,4,5-trihydroxyoxane-2-carboxylic acid (predicted data)
3-phenyl-1-(2,4,6-trihydroxy-3-methoxyphenyl)propan-1-one = 6-[3,5-dihydroxy-4-methoxy-2-(3-phenylpropanoyl)phenoxy]-3,4,5-trihydroxyoxane-2-carboxylic acid (predicted data)
3-phenyl-1-(2,4,6-trihydroxy-3-methoxyphenyl)propan-1-one = 6-[3,5-dihydroxy-2-methoxy-4-(3-phenylpropanoyl)phenoxy]-3,4,5-trihydroxyoxane-2-carboxylic acid (predicted data)
Isocarlinoside = 6-(4-{5,7-dihydroxy-4-oxo-8-[3,4,5-trihydroxy-6-(hydroxymethyl)oxan-2-yl]-6-(3,4,5-trihydroxyoxan-2-yl)-4H-chromen-2-yl}-2-hydroxyphenoxy)-3,4,5-trihydroxyoxane-2-carboxylic acid (predicted data)
Isocarlinoside = 6-(5-{5,7-dihydroxy-4-oxo-8-[3,4,5-trihydroxy-6-(hydroxymethyl)oxan-2-yl]-6-(3,4,5-trihydroxyoxan-2-yl)-4H-chromen-2-yl}-2-hydroxyphenoxy)-3,4,5-trihydroxyoxane-2-carboxylic acid (predicted data)
Isocarlinoside = 6-{[2-(3,4-dihydroxyphenyl)-5-hydroxy-4-oxo-8-[3,4,5-trihydroxy-6-(hydroxymethyl)oxan-2-yl]-6-(3,4,5-trihydroxyoxan-2-yl)-4H-chromen-7-yl]oxy}-3,4,5-trihydroxyoxane-2-carboxylic acid (predicted data)
Isocarlinoside = 6-{[2-(3,4-dihydroxyphenyl)-7-hydroxy-4-oxo-8-[3,4,5-trihydroxy-6-(hydroxymethyl)oxan-2-yl]-6-(3,4,5-trihydroxyoxan-2-yl)-4H-chromen-5-yl]oxy}-3,4,5-trihydroxyoxane-2-carboxylic acid (predicted data)
2-[(E)-2-(3,5-dimethoxyphenyl)ethenyl]phenol = 6-{2-[(E)-2-(3,5-dimethoxyphenyl)ethenyl]phenoxy}-3,4,5-trihydroxyoxane-2-carboxylic acid (predicted data)
3-methoxy-5-[(E)-2-phenylethenyl]phenol = 3,4,5-trihydroxy-6-{3-methoxy-5-[(E)-2-phenylethenyl]phenoxy}oxane-2-carboxylic acid (predicted data)
2,4-dimethoxy-6-[(E)-2-phenylethenyl]phenol = 6-{2,4-dimethoxy-6-[(E)-2-phenylethenyl]phenoxy}-3,4,5-trihydroxyoxane-2-carboxylic acid (predicted data)
2,6-dimethoxy-4-[(E)-2-phenylethenyl]phenol = 6-{2,6-dimethoxy-4-[(E)-2-phenylethenyl]phenoxy}-3,4,5-trihydroxyoxane-2-carboxylic acid (predicted data)
4-[(E)-2-(3,5-dimethoxyphenyl)ethenyl]phenol = 6-{4-[(E)-2-(3,5-dimethoxyphenyl)ethenyl]phenoxy}-3,4,5-trihydroxyoxane-2-carboxylic acid (predicted data)
3-[(E)-2-(3,5-dimethoxyphenyl)ethenyl]phenol = 6-{3-[(E)-2-(3,5-dimethoxyphenyl)ethenyl]phenoxy}-3,4,5-trihydroxyoxane-2-carboxylic acid (predicted data)
11-(2-hydroxyphenyl)-2-methoxy-4,6,10-trioxatricyclo[7.4.0.0³,⁷]trideca-1,3(7),8-trien-13-one = 3,4,5-trihydroxy-6-(2-{2-methoxy-13-oxo-4,6,10-trioxatricyclo[7.4.0.0³,⁷]trideca-1,3(7),8-trien-11-yl}phenoxy)oxane-2-carboxylic acid (predicted data)
8-Methoxygravelliferone = 3,4,5-trihydroxy-6-{[8-methoxy-6-(3-methylbut-2-en-1-yl)-3-(2-methylbut-3-en-2-yl)-2-oxo-2H-chromen-7-yl]oxy}oxane-2-carboxylic acid (predicted data)
7,8-dihydroxy-6-(3-methylbut-2-en-1-yl)-3-(2-methylbut-3-en-2-yl)-2H-chromen-2-one = 3,4,5-trihydroxy-6-{[8-hydroxy-6-(3-methylbut-2-en-1-yl)-3-(2-methylbut-3-en-2-yl)-2-oxo-2H-chromen-7-yl]oxy}oxane-2-carboxylic acid (predicted data)
7,8-dihydroxy-6-(3-methylbut-2-en-1-yl)-3-(2-methylbut-3-en-2-yl)-2H-chromen-2-one = 3,4,5-trihydroxy-6-{[7-hydroxy-6-(3-methylbut-2-en-1-yl)-3-(2-methylbut-3-en-2-yl)-2-oxo-2H-chromen-8-yl]oxy}oxane-2-carboxylic acid (predicted data)
Gravelliferone = 3,4,5-trihydroxy-6-{[6-(3-methylbut-2-en-1-yl)-3-(2-methylbut-3-en-2-yl)-2-oxo-2H-chromen-7-yl]oxy}oxane-2-carboxylic acid (predicted data)
7-hydroxy-6-(4-hydroxy-3-methylbut-2-en-1-yl)-3-(2-methylbut-3-en-2-yl)-2H-chromen-2-one = 3,4,5-trihydroxy-6-{[6-(4-hydroxy-3-methylbut-2-en-1-yl)-3-(2-methylbut-3-en-2-yl)-2-oxo-2H-chromen-7-yl]oxy}oxane-2-carboxylic acid (predicted data)
7-hydroxy-6-(3-methylbut-2-en-1-yl)-3-[2-(oxiran-2-yl)propan-2-yl]-2H-chromen-2-one = 3,4,5-trihydroxy-6-{[6-(3-methylbut-2-en-1-yl)-3-[2-(oxiran-2-yl)propan-2-yl]-2-oxo-2H-chromen-7-yl]oxy}oxane-2-carboxylic acid (predicted data)
6-[(3,3-dimethyloxiran-2-yl)methyl]-7-hydroxy-3-(2-methylbut-3-en-2-yl)-2H-chromen-2-one = 6-({6-[(3,3-dimethyloxiran-2-yl)methyl]-3-(2-methylbut-3-en-2-yl)-2-oxo-2H-chromen-7-yl}oxy)-3,4,5-trihydroxyoxane-2-carboxylic acid (predicted data)
5,7-dihydroxy-6-(3-methylbut-2-en-1-yl)-3-(2-methylbut-3-en-2-yl)-2H-chromen-2-one = 3,4,5-trihydroxy-6-{[7-hydroxy-6-(3-methylbut-2-en-1-yl)-3-(2-methylbut-3-en-2-yl)-2-oxo-2H-chromen-5-yl]oxy}oxane-2-carboxylic acid (predicted data)
5,7-dihydroxy-6-(3-methylbut-2-en-1-yl)-3-(2-methylbut-3-en-2-yl)-2H-chromen-2-one = 3,4,5-trihydroxy-6-{[5-hydroxy-6-(3-methylbut-2-en-1-yl)-3-(2-methylbut-3-en-2-yl)-2-oxo-2H-chromen-7-yl]oxy}oxane-2-carboxylic acid (predicted data)
7-hydroxy-3-(1-hydroxy-2-methylbut-3-en-2-yl)-6-(3-methylbut-2-en-1-yl)-2H-chromen-2-one = 3,4,5-trihydroxy-6-{[3-(1-hydroxy-2-methylbut-3-en-2-yl)-6-(3-methylbut-2-en-1-yl)-2-oxo-2H-chromen-7-yl]oxy}oxane-2-carboxylic acid (predicted data)
6-hydroxy-7-methoxy-3-(2-methylbut-3-en-2-yl)-2H-chromen-2-one = 3,4,5-trihydroxy-6-{[7-methoxy-3-(2-methylbut-3-en-2-yl)-2-oxo-2H-chromen-6-yl]oxy}oxane-2-carboxylic acid (predicted data)
7-hydroxy-3-(2-methylbut-3-en-2-yl)-2H-chromen-2-one = 3,4,5-trihydroxy-6-{[3-(2-methylbut-3-en-2-yl)-2-oxo-2H-chromen-7-yl]oxy}oxane-2-carboxylic acid (predicted data)
8-hydroxy-7-methoxy-3-(2-methylbut-3-en-2-yl)-2H-chromen-2-one = 3,4,5-trihydroxy-6-{[7-methoxy-3-(2-methylbut-3-en-2-yl)-2-oxo-2H-chromen-8-yl]oxy}oxane-2-carboxylic acid (predicted data)
5-hydroxy-7-methoxy-3-(2-methylbut-3-en-2-yl)-2H-chromen-2-one = 3,4,5-trihydroxy-6-{[7-methoxy-3-(2-methylbut-3-en-2-yl)-2-oxo-2H-chromen-5-yl]oxy}oxane-2-carboxylic acid (predicted data)
3-(1-hydroxy-2-methylbut-3-en-2-yl)-7-methoxy-2H-chromen-2-one = 3,4,5-trihydroxy-6-{[2-(7-methoxy-2-oxo-2H-chromen-3-yl)-2-methylbut-3-en-1-yl]oxy}oxane-2-carboxylic acid (predicted data)
4-{[(2E)-7-hydroxy-3,6,6-trimethylhept-2-en-1-yl]oxy}-7H-furo[3,2-g]chromen-7-one = 3,4,5-trihydroxy-6-{[(5E)-2,2,5-trimethyl-7-({7-oxo-7H-furo[3,2-g]chromen-4-yl}oxy)hept-5-en-1-yl]oxy}oxane-2-carboxylic acid (predicted data)
(5E)-2,2,5-trimethyl-7-({7-oxo-7H-furo[3,2-g]chromen-4-yl}oxy)hept-5-enoic acid = 3,4,5-trihydroxy-6-{[(5E)-2,2,5-trimethyl-7-({7-oxo-7H-furo[3,2-g]chromen-4-yl}oxy)hept-5-enoyl]oxy}oxane-2-carboxylic acid (predicted data)
4-{[(2E)-4,7-dihydroxy-3,6,6-trimethylhept-2-en-1-yl]oxy}-7H-furo[3,2-g]chromen-7-one = 3,4,5-trihydroxy-6-{[(2E)-7-hydroxy-3,6,6-trimethyl-1-({7-oxo-7H-furo[3,2-g]chromen-4-yl}oxy)hept-2-en-4-yl]oxy}oxane-2-carboxylic acid (predicted data)
4-{[(2E)-4,7-dihydroxy-3,6,6-trimethylhept-2-en-1-yl]oxy}-7H-furo[3,2-g]chromen-7-one = 3,4,5-trihydroxy-6-{[(5E)-4-hydroxy-2,2,5-trimethyl-7-({7-oxo-7H-furo[3,2-g]chromen-4-yl}oxy)hept-5-en-1-yl]oxy}oxane-2-carboxylic acid (predicted data)
(2E)-7-hydroxy-3,6,6-trimethylhept-2-enal = 3,4,5-trihydroxy-6-{[(5E)-2,2,5-trimethyl-7-oxohept-5-en-1-yl]oxy}oxane-2-carboxylic acid (predicted data)
(5E)-4-hydroxy-2,2,5-trimethyl-7-({7-oxo-7H-furo[3,2-g]chromen-4-yl}oxy)hept-5-enoic acid = 6-{[(4E)-1-carboxy-1,1,4-trimethyl-6-({7-oxo-7H-furo[3,2-g]chromen-4-yl}oxy)hex-4-en-3-yl]oxy}-3,4,5-trihydroxyoxane-2-carboxylic acid (predicted data)
(5E)-4-hydroxy-2,2,5-trimethyl-7-({7-oxo-7H-furo[3,2-g]chromen-4-yl}oxy)hept-5-enoic acid = 3,4,5-trihydroxy-6-{[(5E)-4-hydroxy-2,2,5-trimethyl-7-({7-oxo-7H-furo[3,2-g]chromen-4-yl}oxy)hept-5-enoyl]oxy}oxane-2-carboxylic acid (predicted data)
(5E)-2,2,5-trimethyl-7-oxohept-5-enoic acid = 3,4,5-trihydroxy-6-{[(5E)-2,2,5-trimethyl-7-oxohept-5-enoyl]oxy}oxane-2-carboxylic acid (predicted data)
6-[(E)-2-(4-hydroxy-3-methoxyphenyl)ethenyl]-4-methoxy-2H-pyran-2-one = 3,4,5-trihydroxy-6-{2-methoxy-4-[(E)-2-(4-methoxy-2-oxo-2H-pyran-6-yl)ethenyl]phenoxy}oxane-2-carboxylic acid (predicted data)
6-[(E)-2-(3-hydroxy-4-methoxyphenyl)ethenyl]-4-methoxy-2H-pyran-2-one = 3,4,5-trihydroxy-6-{2-methoxy-5-[(E)-2-(4-methoxy-2-oxo-2H-pyran-6-yl)ethenyl]phenoxy}oxane-2-carboxylic acid (predicted data)
6-[(E)-2-(3,4-dimethoxyphenyl)ethenyl]-4-hydroxy-2H-pyran-2-one = 6-({6-[(E)-2-(3,4-dimethoxyphenyl)ethenyl]-2-oxo-2H-pyran-4-yl}oxy)-3,4,5-trihydroxyoxane-2-carboxylic acid (predicted data)
6-[(E)-2-(2-hydroxy-4,5-dimethoxyphenyl)ethenyl]-4-methoxy-2H-pyran-2-one = 6-{4,5-dimethoxy-2-[(E)-2-(4-methoxy-2-oxo-2H-pyran-6-yl)ethenyl]phenoxy}-3,4,5-trihydroxyoxane-2-carboxylic acid (predicted data)
6-[(E)-2-(2-hydroxy-3,4-dimethoxyphenyl)ethenyl]-4-methoxy-2H-pyran-2-one = 6-{2,3-dimethoxy-6-[(E)-2-(4-methoxy-2-oxo-2H-pyran-6-yl)ethenyl]phenoxy}-3,4,5-trihydroxyoxane-2-carboxylic acid (predicted data)
(R)-Heraclenol = 3,4,5-trihydroxy-6-{[3-hydroxy-3-methyl-1-({7-oxo-7H-furo[3,2-g]chromen-9-yl}oxy)butan-2-yl]oxy}oxane-2-carboxylic acid (predicted data)
(R)-Heraclenol = 3,4,5-trihydroxy-6-{[3-hydroxy-2-methyl-4-({7-oxo-7H-furo[3,2-g]chromen-9-yl}oxy)butan-2-yl]oxy}oxane-2-carboxylic acid (predicted data)
5,7,3'-Trihydroxy-4'-methoxyflavanone = 3,4,5-trihydroxy-6-{[5-hydroxy-2-(3-hydroxy-4-methoxyphenyl)-4-oxo-3,4-dihydro-2H-1-benzopyran-7-yl]oxy}oxane-2-carboxylic acid (predicted data)
5,7,3'-Trihydroxy-4'-methoxyflavanone = 3,4,5-trihydroxy-6-{[7-hydroxy-2-(3-hydroxy-4-methoxyphenyl)-4-oxo-3,4-dihydro-2H-1-benzopyran-5-yl]oxy}oxane-2-carboxylic acid (predicted data)
5,7,3'-Trihydroxy-4'-methoxyflavanone = 6-[5-(5,7-dihydroxy-4-oxo-3,4-dihydro-2H-1-benzopyran-2-yl)-2-methoxyphenoxy]-3,4,5-trihydroxyoxane-2-carboxylic acid (predicted data)
3-(3-hydroxy-4-methoxyphenyl)-1-(2,4,6-trihydroxyphenyl)prop-2-en-1-one = 6-{3,5-dihydroxy-2-[3-(3-hydroxy-4-methoxyphenyl)prop-2-enoyl]phenoxy}-3,4,5-trihydroxyoxane-2-carboxylic acid (predicted data)
3-(3-hydroxy-4-methoxyphenyl)-1-(2,4,6-trihydroxyphenyl)prop-2-en-1-one = 6-{3,5-dihydroxy-4-[3-(3-hydroxy-4-methoxyphenyl)prop-2-enoyl]phenoxy}-3,4,5-trihydroxyoxane-2-carboxylic acid (predicted data)
3-(3-hydroxy-4-methoxyphenyl)-1-(2,4,6-trihydroxyphenyl)prop-2-en-1-one = 3,4,5-trihydroxy-6-{2-methoxy-5-[3-oxo-3-(2,4,6-trihydroxyphenyl)prop-1-en-1-yl]phenoxy}oxane-2-carboxylic acid (predicted data)
3-(3-hydroxy-4-methoxyphenyl)prop-2-enoic acid = 6-[5-(2-carboxyeth-1-en-1-yl)-2-methoxyphenoxy]-3,4,5-trihydroxyoxane-2-carboxylic acid (predicted data)
3-(3-hydroxy-4-methoxyphenyl)prop-2-enoic acid = 3,4,5-trihydroxy-6-{[3-(3-hydroxy-4-methoxyphenyl)prop-2-enoyl]oxy}oxane-2-carboxylic acid (predicted data)
3-(3-hydroxy-4-methoxyphenyl)-1-(2,4,6-trihydroxyphenyl)propan-1-one = 6-{3,5-dihydroxy-2-[3-(3-hydroxy-4-methoxyphenyl)propanoyl]phenoxy}-3,4,5-trihydroxyoxane-2-carboxylic acid (predicted data)
3-(3-hydroxy-4-methoxyphenyl)-1-(2,4,6-trihydroxyphenyl)propan-1-one = 6-{3,5-dihydroxy-4-[3-(3-hydroxy-4-methoxyphenyl)propanoyl]phenoxy}-3,4,5-trihydroxyoxane-2-carboxylic acid (predicted data)
3-(3-hydroxy-4-methoxyphenyl)-1-(2,4,6-trihydroxyphenyl)propan-1-one = 3,4,5-trihydroxy-6-{2-methoxy-5-[3-oxo-3-(2,4,6-trihydroxyphenyl)propyl]phenoxy}oxane-2-carboxylic acid (predicted data)
3-(3,4-dihydroxyphenyl)prop-2-enoic acid = 6-[5-(2-carboxyeth-1-en-1-yl)-2-hydroxyphenoxy]-3,4,5-trihydroxyoxane-2-carboxylic acid (predicted data)
3-(3,4-dihydroxyphenyl)prop-2-enoic acid = 6-[4-(2-carboxyeth-1-en-1-yl)-2-hydroxyphenoxy]-3,4,5-trihydroxyoxane-2-carboxylic acid (predicted data)
3-(3,4-dihydroxyphenyl)prop-2-enoic acid = 6-{[3-(3,4-dihydroxyphenyl)prop-2-enoyl]oxy}-3,4,5-trihydroxyoxane-2-carboxylic acid (predicted data)
3-(3-hydroxy-4-methoxyphenyl)propanoic acid = 6-[5-(2-carboxyethyl)-2-methoxyphenoxy]-3,4,5-trihydroxyoxane-2-carboxylic acid (predicted data)
3-(3-hydroxy-4-methoxyphenyl)propanoic acid = 3,4,5-trihydroxy-6-{[3-(3-hydroxy-4-methoxyphenyl)propanoyl]oxy}oxane-2-carboxylic acid (predicted data)
26-hydroxyhexacosyl 3-(3,4-dihydroxyphenyl)prop-2-enoate = 3,4,5-trihydroxy-6-(2-hydroxy-5-{3-[(26-hydroxyhexacosyl)oxy]-3-oxoprop-1-en-1-yl}phenoxy)oxane-2-carboxylic acid (predicted data)
26-hydroxyhexacosyl 3-(3,4-dihydroxyphenyl)prop-2-enoate = 3,4,5-trihydroxy-6-(2-hydroxy-4-{3-[(26-hydroxyhexacosyl)oxy]-3-oxoprop-1-en-1-yl}phenoxy)oxane-2-carboxylic acid (predicted data)
26-hydroxyhexacosyl (2E)-3-(3,4-dihydroxyphenyl)prop-2-enoate = 3,4,5-trihydroxy-6-{2-hydroxy-4-[(1E)-3-[(26-hydroxyhexacosyl)oxy]-3-oxoprop-1-en-1-yl]phenoxy}oxane-2-carboxylic acid (predicted data)
26-hydroxyhexacosyl (2E)-3-(3,4-dihydroxyphenyl)prop-2-enoate = 3,4,5-trihydroxy-6-{2-hydroxy-5-[(1E)-3-[(26-hydroxyhexacosyl)oxy]-3-oxoprop-1-en-1-yl]phenoxy}oxane-2-carboxylic acid (predicted data)
1,26-Hexacosanediol = 3,4,5-trihydroxy-6-[(26-hydroxyhexacosyl)oxy]oxane-2-carboxylic acid (predicted data)
3-(3-hydroxyphenyl)prop-2-enoic acid = 6-[3-(2-carboxyeth-1-en-1-yl)phenoxy]-3,4,5-trihydroxyoxane-2-carboxylic acid (predicted data)
3-(3-hydroxyphenyl)prop-2-enoic acid = 3,4,5-trihydroxy-6-{[3-(3-hydroxyphenyl)prop-2-enoyl]oxy}oxane-2-carboxylic acid (predicted data)
4-Methoxycinnamic acid = 3,4,5-trihydroxy-6-{[(2E)-3-(4-methoxyphenyl)prop-2-enoyl]oxy}oxane-2-carboxylic acid (predicted data)
methyl (2E)-3-(4-hydroxyphenyl)prop-2-enoate = 3,4,5-trihydroxy-6-{4-[(1E)-3-methoxy-3-oxoprop-1-en-1-yl]phenoxy}oxane-2-carboxylic acid (predicted data)
methyl (2E)-3-(2-hydroxy-4-methoxyphenyl)prop-2-enoate = 3,4,5-trihydroxy-6-{5-methoxy-2-[(1E)-3-methoxy-3-oxoprop-1-en-1-yl]phenoxy}oxane-2-carboxylic acid (predicted data)
(2Z)-2-hydroxy-3-(4-methoxyphenyl)prop-2-enoic acid = 3,4,5-trihydroxy-6-{[(2Z)-2-hydroxy-3-(4-methoxyphenyl)prop-2-enoyl]oxy}oxane-2-carboxylic acid (predicted data)
(2E)-3-(2-hydroxy-4-methoxyphenyl)prop-2-enoic acid = 6-{2-[(1E)-2-carboxyeth-1-en-1-yl]-5-methoxyphenoxy}-3,4,5-trihydroxyoxane-2-carboxylic acid (predicted data)
(2E)-3-(2-hydroxy-4-methoxyphenyl)prop-2-enoic acid = 3,4,5-trihydroxy-6-{[(2E)-3-(2-hydroxy-4-methoxyphenyl)prop-2-enoyl]oxy}oxane-2-carboxylic acid (predicted data)
3-(4-methoxyphenyl)oxirane-2-carboxylic acid = 3,4,5-trihydroxy-6-[3-(4-methoxyphenyl)oxirane-2-carbonyloxy]oxane-2-carboxylic acid (predicted data)
3-(4-methoxyphenyl)propanoic acid = 3,4,5-trihydroxy-6-{[3-(4-methoxyphenyl)propanoyl]oxy}oxane-2-carboxylic acid (predicted data)
p-Anisic acid = 3,4,5-trihydroxy-6-(4-methoxybenzoyloxy)oxane-2-carboxylic acid (predicted data)
3-(2-hydroxy-4-methoxyphenyl)propanoic acid = 6-[2-(2-carboxyethyl)-5-methoxyphenoxy]-3,4,5-trihydroxyoxane-2-carboxylic acid (predicted data)
3-(2-hydroxy-4-methoxyphenyl)propanoic acid = 3,4,5-trihydroxy-6-{[3-(2-hydroxy-4-methoxyphenyl)propanoyl]oxy}oxane-2-carboxylic acid (predicted data)
2-hydroxy-4-methoxybenzoic acid = 6-(2-carboxy-5-methoxyphenoxy)-3,4,5-trihydroxyoxane-2-carboxylic acid (predicted data)
2-hydroxy-4-methoxybenzoic acid = 3,4,5-trihydroxy-6-(2-hydroxy-4-methoxybenzoyloxy)oxane-2-carboxylic acid (predicted data)
Aflatoxin Q1 = 3,4,5-trihydroxy-6-({11-methoxy-16,18-dioxo-6,8,19-trioxapentacyclo[10.7.0.0²,⁹.0³,⁷.0¹³,¹⁷]nonadeca-1(12),2(9),4,10,13(17)-pentaen-14-yl}oxy)oxane-2-carboxylic acid (predicted data)
6-[(E)-2-(3,4-dihydroxyphenyl)ethenyl]-4-methoxy-2H-pyran-2-one = 3,4,5-trihydroxy-6-{2-hydroxy-4-[(E)-2-(4-methoxy-2-oxo-2H-pyran-6-yl)ethenyl]phenoxy}oxane-2-carboxylic acid (predicted data)
6-[(E)-2-(3,4-dihydroxyphenyl)ethenyl]-4-methoxy-2H-pyran-2-one = 3,4,5-trihydroxy-6-{2-hydroxy-5-[(E)-2-(4-methoxy-2-oxo-2H-pyran-6-yl)ethenyl]phenoxy}oxane-2-carboxylic acid (predicted data)
4-hydroxy-6-[(E)-2-(4-hydroxy-3-methoxyphenyl)ethenyl]-2H-pyran-2-one = 3,4,5-trihydroxy-6-{4-[(E)-2-(4-hydroxy-2-oxo-2H-pyran-6-yl)ethenyl]-2-methoxyphenoxy}oxane-2-carboxylic acid (predicted data)
4-hydroxy-6-[(E)-2-(4-hydroxy-3-methoxyphenyl)ethenyl]-2H-pyran-2-one = 3,4,5-trihydroxy-6-({6-[(E)-2-(4-hydroxy-3-methoxyphenyl)ethenyl]-2-oxo-2H-pyran-4-yl}oxy)oxane-2-carboxylic acid (predicted data)
6-[(E)-2-(2,4-dihydroxy-5-methoxyphenyl)ethenyl]-4-methoxy-2H-pyran-2-one = 3,4,5-trihydroxy-6-{5-hydroxy-4-methoxy-2-[(E)-2-(4-methoxy-2-oxo-2H-pyran-6-yl)ethenyl]phenoxy}oxane-2-carboxylic acid (predicted data)
6-[(E)-2-(2,4-dihydroxy-5-methoxyphenyl)ethenyl]-4-methoxy-2H-pyran-2-one = 3,4,5-trihydroxy-6-{5-hydroxy-2-methoxy-4-[(E)-2-(4-methoxy-2-oxo-2H-pyran-6-yl)ethenyl]phenoxy}oxane-2-carboxylic acid (predicted data)
6-[(E)-2-(3,4-dihydroxy-5-methoxyphenyl)ethenyl]-4-methoxy-2H-pyran-2-one = 3,4,5-trihydroxy-6-{2-hydroxy-3-methoxy-5-[(E)-2-(4-methoxy-2-oxo-2H-pyran-6-yl)ethenyl]phenoxy}oxane-2-carboxylic acid (predicted data)
6-[(E)-2-(3,4-dihydroxy-5-methoxyphenyl)ethenyl]-4-methoxy-2H-pyran-2-one = 3,4,5-trihydroxy-6-{2-hydroxy-6-methoxy-4-[(E)-2-(4-methoxy-2-oxo-2H-pyran-6-yl)ethenyl]phenoxy}oxane-2-carboxylic acid (predicted data)
6-[(E)-2-(2,4-dihydroxy-3-methoxyphenyl)ethenyl]-4-methoxy-2H-pyran-2-one = 3,4,5-trihydroxy-6-{3-hydroxy-2-methoxy-6-[(E)-2-(4-methoxy-2-oxo-2H-pyran-6-yl)ethenyl]phenoxy}oxane-2-carboxylic acid (predicted data)
6-[(E)-2-(2,4-dihydroxy-3-methoxyphenyl)ethenyl]-4-methoxy-2H-pyran-2-one = 3,4,5-trihydroxy-6-{3-hydroxy-2-methoxy-4-[(E)-2-(4-methoxy-2-oxo-2H-pyran-6-yl)ethenyl]phenoxy}oxane-2-carboxylic acid (predicted data)
6-[3-(4-hydroxy-3-methoxyphenyl)oxiran-2-yl]-4-methoxy-2H-pyran-2-one = 3,4,5-trihydroxy-6-{2-methoxy-4-[3-(4-methoxy-2-oxo-2H-pyran-6-yl)oxiran-2-yl]phenoxy}oxane-2-carboxylic acid (predicted data)
Myrigalone E = 6-[3,5-dimethoxy-2-methyl-6-(3-phenylpropanoyl)phenoxy]-3,4,5-trihydroxyoxane-2-carboxylic acid (predicted data)
3,5-dimethoxy-2-methylphenol = 6-(3,5-dimethoxy-2-methylphenoxy)-3,4,5-trihydroxyoxane-2-carboxylic acid (predicted data)
1-(2-hydroxy-4,6-dimethoxy-3-methylphenyl)-3-(2-hydroxyphenyl)propan-1-one = 3,4,5-trihydroxy-6-{2-[3-(2-hydroxy-4,6-dimethoxy-3-methylphenyl)-3-oxopropyl]phenoxy}oxane-2-carboxylic acid (predicted data)
1-(2-hydroxy-4,6-dimethoxy-3-methylphenyl)-3-(2-hydroxyphenyl)propan-1-one = 3,4,5-trihydroxy-6-{2-[3-(2-hydroxyphenyl)propanoyl]-3,5-dimethoxy-6-methylphenoxy}oxane-2-carboxylic acid (predicted data)
3-hydroxy-1-(2-hydroxy-4,6-dimethoxy-3-methylphenyl)-3-phenylpropan-1-one = 3,4,5-trihydroxy-6-[2-(3-hydroxy-3-phenylpropanoyl)-3,5-dimethoxy-6-methylphenoxy]oxane-2-carboxylic acid (predicted data)
Myrigalone G = 3,4,5-trihydroxy-6-[3-hydroxy-5-methoxy-6-methyl-2-(3-phenylpropanoyl)phenoxy]oxane-2-carboxylic acid (predicted data)
Myrigalone G = 3,4,5-trihydroxy-6-[3-hydroxy-5-methoxy-4-methyl-2-(3-phenylpropanoyl)phenoxy]oxane-2-carboxylic acid (predicted data)
Myrigalone H = 3,4,5-trihydroxy-6-[3-hydroxy-5-methoxy-2-methyl-6-(3-phenylpropanoyl)phenoxy]oxane-2-carboxylic acid (predicted data)
Myrigalone H = 3,4,5-trihydroxy-6-[3-hydroxy-5-methoxy-2-methyl-4-(3-phenylpropanoyl)phenoxy]oxane-2-carboxylic acid (predicted data)
1-[2-hydroxy-3-(hydroxymethyl)-4,6-dimethoxyphenyl]-3-phenylpropan-1-one = 3,4,5-trihydroxy-6-[2-(hydroxymethyl)-3,5-dimethoxy-6-(3-phenylpropanoyl)phenoxy]oxane-2-carboxylic acid (predicted data)
1-(2,5-dihydroxy-4,6-dimethoxy-3-methylphenyl)-3-phenylpropan-1-one = 3,4,5-trihydroxy-6-[4-hydroxy-2,6-dimethoxy-3-methyl-5-(3-phenylpropanoyl)phenoxy]oxane-2-carboxylic acid (predicted data)
1-(2,5-dihydroxy-4,6-dimethoxy-3-methylphenyl)-3-phenylpropan-1-one = 3,4,5-trihydroxy-6-[4-hydroxy-3,5-dimethoxy-2-methyl-6-(3-phenylpropanoyl)phenoxy]oxane-2-carboxylic acid (predicted data)
1-(2-hydroxy-4,6-dimethoxy-3-methylphenyl)-3-(3-hydroxyphenyl)propan-1-one = 3,4,5-trihydroxy-6-{3-[3-(2-hydroxy-4,6-dimethoxy-3-methylphenyl)-3-oxopropyl]phenoxy}oxane-2-carboxylic acid (predicted data)
1-(2-hydroxy-4,6-dimethoxy-3-methylphenyl)-3-(3-hydroxyphenyl)propan-1-one = 3,4,5-trihydroxy-6-{2-[3-(3-hydroxyphenyl)propanoyl]-3,5-dimethoxy-6-methylphenoxy}oxane-2-carboxylic acid (predicted data)
1-(2-hydroxy-4,6-dimethoxy-3-methylphenyl)-3-(4-hydroxyphenyl)propan-1-one = 3,4,5-trihydroxy-6-{4-[3-(2-hydroxy-4,6-dimethoxy-3-methylphenyl)-3-oxopropyl]phenoxy}oxane-2-carboxylic acid (predicted data)
1-(2-hydroxy-4,6-dimethoxy-3-methylphenyl)-3-(4-hydroxyphenyl)propan-1-one = 3,4,5-trihydroxy-6-{2-[3-(4-hydroxyphenyl)propanoyl]-3,5-dimethoxy-6-methylphenoxy}oxane-2-carboxylic acid (predicted data)
2-(1-hydroxy-3-phenylpropyl)-3,5-dimethoxy-6-methylphenol = 3,4,5-trihydroxy-6-[2-(1-hydroxy-3-phenylpropyl)-3,5-dimethoxy-6-methylphenoxy]oxane-2-carboxylic acid (predicted data)
5-methoxy-4-methylbenzene-1,3-diol = 3,4,5-trihydroxy-6-(5-hydroxy-3-methoxy-2-methylphenoxy)oxane-2-carboxylic acid (predicted data)
5-methoxy-4-methylbenzene-1,3-diol = 3,4,5-trihydroxy-6-(3-hydroxy-5-methoxy-4-methylphenoxy)oxane-2-carboxylic acid (predicted data)
5-methoxy-2-methylbenzene-1,3-diol = 3,4,5-trihydroxy-6-(3-hydroxy-5-methoxy-2-methylphenoxy)oxane-2-carboxylic acid (predicted data)
2-(hydroxymethyl)-3,5-dimethoxyphenol = 3,4,5-trihydroxy-6-[2-(hydroxymethyl)-3,5-dimethoxyphenoxy]oxane-2-carboxylic acid (predicted data)
4,6-dimethoxy-3-methylbenzene-1,2-diol = 3,4,5-trihydroxy-6-(2-hydroxy-4,6-dimethoxy-3-methylphenoxy)oxane-2-carboxylic acid (predicted data)
4,6-dimethoxy-3-methylbenzene-1,2-diol = 3,4,5-trihydroxy-6-(2-hydroxy-3,5-dimethoxy-6-methylphenoxy)oxane-2-carboxylic acid (predicted data)
3,5-dimethoxy-2-methylbenzene-1,4-diol = 3,4,5-trihydroxy-6-(4-hydroxy-2,6-dimethoxy-3-methylphenoxy)oxane-2-carboxylic acid (predicted data)
3,5-dimethoxy-2-methylbenzene-1,4-diol = 3,4,5-trihydroxy-6-(4-hydroxy-3,5-dimethoxy-2-methylphenoxy)oxane-2-carboxylic acid (predicted data)
3-(2-Hydroxyphenyl)propanoic acid = 6-[2-(2-carboxyethyl)phenoxy]-3,4,5-trihydroxyoxane-2-carboxylic acid (predicted data)
3-(2-Hydroxyphenyl)propanoic acid = 3,4,5-trihydroxy-6-{[3-(2-hydroxyphenyl)propanoyl]oxy}oxane-2-carboxylic acid (predicted data)
Salicylic acid = 6-(2-carboxyphenoxy)-3,4,5-trihydroxyoxane-2-carboxylic acid (predicted data)
Salicylic acid = 3,4,5-trihydroxy-6-(2-hydroxybenzoyloxy)oxane-2-carboxylic acid (predicted data)
3-Hydroxy-3-phenylpropanoic acid = 6-(2-carboxy-1-phenylethoxy)-3,4,5-trihydroxyoxane-2-carboxylic acid (predicted data)
3-Hydroxy-3-phenylpropanoic acid = 3,4,5-trihydroxy-6-[(3-hydroxy-3-phenylpropanoyl)oxy]oxane-2-carboxylic acid (predicted data)
2-hydroxy-2-phenylacetic acid = 6-[carboxy(phenyl)methoxy]-3,4,5-trihydroxyoxane-2-carboxylic acid (predicted data)
2-hydroxy-2-phenylacetic acid = 3,4,5-trihydroxy-6-[(2-hydroxy-2-phenylacetyl)oxy]oxane-2-carboxylic acid (predicted data)
13alpha-Hydroxydolineone = 3,4,5-trihydroxy-6-({24-oxo-5,7,11,14,18-pentaoxahexacyclo[11.11.0.0²,¹⁰.0⁴,⁸.0¹⁵,²³.0¹⁷,²¹]tetracosa-2,4(8),9,15(23),16,19,21-heptaen-1-yl}oxy)oxane-2-carboxylic acid (predicted data)
Ethanol = 6-ethoxy-3,4,5-trihydroxyoxane-2-carboxylic acid (predicted data)
ethyl (2E)-3-(4-hydroxyphenyl)prop-2-enoate = 6-{4-[(1E)-3-ethoxy-3-oxoprop-1-en-1-yl]phenoxy}-3,4,5-trihydroxyoxane-2-carboxylic acid (predicted data)
ethyl (2E)-3-(2-hydroxy-4-methoxyphenyl)prop-2-enoate = 6-{2-[(1E)-3-ethoxy-3-oxoprop-1-en-1-yl]-5-methoxyphenoxy}-3,4,5-trihydroxyoxane-2-carboxylic acid (predicted data)
2-hydroxyethyl (2E)-3-(4-methoxyphenyl)prop-2-enoate = 3,4,5-trihydroxy-6-(2-{[(2E)-3-(4-methoxyphenyl)prop-2-enoyl]oxy}ethoxy)oxane-2-carboxylic acid (predicted data)
Ethylene glycol = 3,4,5-trihydroxy-6-(2-hydroxyethoxy)oxane-2-carboxylic acid (predicted data)
11-Hydroxy-12-methoxydihydrokawain = 3,4,5-trihydroxy-6-{2-methoxy-5-[2-(4-methoxy-6-oxo-3,6-dihydro-2H-pyran-2-yl)ethyl]phenoxy}oxane-2-carboxylic acid (predicted data)
6-[2-(3-hydroxy-4-methoxyphenyl)ethyl]-4-methoxyoxan-2-one = 3,4,5-trihydroxy-6-{2-methoxy-5-[2-(4-methoxy-6-oxooxan-2-yl)ethyl]phenoxy}oxane-2-carboxylic acid (predicted data)
6-[1-hydroxy-2-(3-hydroxy-4-methoxyphenyl)ethyl]-4-methoxyoxan-2-one = 3,4,5-trihydroxy-6-{5-[2-hydroxy-2-(4-methoxy-6-oxooxan-2-yl)ethyl]-2-methoxyphenoxy}oxane-2-carboxylic acid (predicted data)
6-[2-hydroxy-2-(3-hydroxy-4-methoxyphenyl)ethyl]-4-methoxyoxan-2-one = 3,4,5-trihydroxy-6-{5-[1-hydroxy-2-(4-methoxy-6-oxooxan-2-yl)ethyl]-2-methoxyphenoxy}oxane-2-carboxylic acid (predicted data)
6-[2-(2,5-dihydroxy-4-methoxyphenyl)ethyl]-4-methoxyoxan-2-one = 3,4,5-trihydroxy-6-{4-hydroxy-5-methoxy-2-[2-(4-methoxy-6-oxooxan-2-yl)ethyl]phenoxy}oxane-2-carboxylic acid (predicted data)
6-[2-(2,5-dihydroxy-4-methoxyphenyl)ethyl]-4-methoxyoxan-2-one = 3,4,5-trihydroxy-6-{4-hydroxy-2-methoxy-5-[2-(4-methoxy-6-oxooxan-2-yl)ethyl]phenoxy}oxane-2-carboxylic acid (predicted data)
3-hydroxy-6-[2-(3-hydroxy-4-methoxyphenyl)ethyl]-4-methoxyoxan-2-one = 3,4,5-trihydroxy-6-{5-[2-(5-hydroxy-4-methoxy-6-oxooxan-2-yl)ethyl]-2-methoxyphenoxy}oxane-2-carboxylic acid (predicted data)
2-(6-Hydroxy-2-methoxy-3,4-methylenedioxyphenyl)benzofuran = 6-{[6-(1-benzofuran-2-yl)-7-methoxy-2H-1,3-benzodioxol-5-yl]oxy}-3,4,5-trihydroxyoxane-2-carboxylic acid (predicted data)
6alpha-Hydroxyphaseollin = 3,4,5-trihydroxy-6-({1-hydroxy-6,6-dimethyl-5,12,20-trioxapentacyclo[11.8.0.0²,¹¹.0⁴,⁹.0¹⁴,¹⁹]henicosa-2(11),3,7,9,14(19),15,17-heptaen-17-yl}oxy)oxane-2-carboxylic acid (predicted data)
Demethoxyegonol = 6-{3-[2-(2H-1,3-benzodioxol-5-yl)-1-benzofuran-5-yl]propoxy}-3,4,5-trihydroxyoxane-2-carboxylic acid (predicted data)
3-[2-(2H-1,3-benzodioxol-5-yl)-1-benzofuran-5-yl]propane-1,2-diol = 6-({1-[2-(2H-1,3-benzodioxol-5-yl)-1-benzofuran-5-yl]-3-hydroxypropan-2-yl}oxy)-3,4,5-trihydroxyoxane-2-carboxylic acid (predicted data)
3-[2-(2H-1,3-benzodioxol-5-yl)-1-benzofuran-5-yl]propane-1,2-diol = 6-{3-[2-(2H-1,3-benzodioxol-5-yl)-1-benzofuran-5-yl]-2-hydroxypropoxy}-3,4,5-trihydroxyoxane-2-carboxylic acid (predicted data)
1-[2-(2H-1,3-benzodioxol-5-yl)-1-benzofuran-5-yl]propane-1,3-diol = 6-{1-[2-(2H-1,3-benzodioxol-5-yl)-1-benzofuran-5-yl]-3-hydroxypropoxy}-3,4,5-trihydroxyoxane-2-carboxylic acid (predicted data)
1-[2-(2H-1,3-benzodioxol-5-yl)-1-benzofuran-5-yl]propane-1,3-diol = 6-{3-[2-(2H-1,3-benzodioxol-5-yl)-1-benzofuran-5-yl]-3-hydroxypropoxy}-3,4,5-trihydroxyoxane-2-carboxylic acid (predicted data)
2-(2H-1,3-benzodioxol-5-yl)-5-(3-hydroxypropyl)-1-benzofuran-6-ol = 6-{[2-(2H-1,3-benzodioxol-5-yl)-5-(3-hydroxypropyl)-1-benzofuran-6-yl]oxy}-3,4,5-trihydroxyoxane-2-carboxylic acid (predicted data)
6-[5-(3-hydroxypropyl)-1-benzofuran-2-yl]-2H-1,3-benzodioxol-5-ol = 3,4,5-trihydroxy-6-({6-[5-(3-hydroxypropyl)-1-benzofuran-2-yl]-2H-1,3-benzodioxol-5-yl}oxy)oxane-2-carboxylic acid (predicted data)
2-(2H-1,3-benzodioxol-5-yl)-5-(3-hydroxypropyl)-1-benzofuran-7-ol = 6-{[2-(2H-1,3-benzodioxol-5-yl)-5-(3-hydroxypropyl)-1-benzofuran-7-yl]oxy}-3,4,5-trihydroxyoxane-2-carboxylic acid (predicted data)
2-(2H-1,3-benzodioxol-5-yl)-5-(3-hydroxypropyl)-1-benzofuran-4-ol = 6-{[2-(2H-1,3-benzodioxol-5-yl)-5-(3-hydroxypropyl)-1-benzofuran-4-yl]oxy}-3,4,5-trihydroxyoxane-2-carboxylic acid (predicted data)
4-[5-(3-hydroxypropyl)-1-benzofuran-2-yl]benzene-1,2-diol = 3,4,5-trihydroxy-6-{2-hydroxy-5-[5-(3-hydroxypropyl)-1-benzofuran-2-yl]phenoxy}oxane-2-carboxylic acid (predicted data)
4-[5-(3-hydroxypropyl)-1-benzofuran-2-yl]benzene-1,2-diol = 3,4,5-trihydroxy-6-{2-hydroxy-4-[5-(3-hydroxypropyl)-1-benzofuran-2-yl]phenoxy}oxane-2-carboxylic acid (predicted data)
3-[2-(2H-1,3-benzodioxol-5-yl)-1-benzofuran-5-yl]-3-hydroxypropanal = 6-{1-[2-(2H-1,3-benzodioxol-5-yl)-1-benzofuran-5-yl]-3-oxopropoxy}-3,4,5-trihydroxyoxane-2-carboxylic acid (predicted data)
3-[2-(2H-1,3-benzodioxol-5-yl)-6-hydroxy-1-benzofuran-5-yl]propanal = 6-{[2-(2H-1,3-benzodioxol-5-yl)-5-(3-oxopropyl)-1-benzofuran-6-yl]oxy}-3,4,5-trihydroxyoxane-2-carboxylic acid (predicted data)
3-[2-(6-hydroxy-2H-1,3-benzodioxol-5-yl)-1-benzofuran-5-yl]propanal = 3,4,5-trihydroxy-6-({6-[5-(3-oxopropyl)-1-benzofuran-2-yl]-2H-1,3-benzodioxol-5-yl}oxy)oxane-2-carboxylic acid (predicted data)
3-[2-(2H-1,3-benzodioxol-5-yl)-1-benzofuran-5-yl]propanoic acid = 6-({3-[2-(2H-1,3-benzodioxol-5-yl)-1-benzofuran-5-yl]propanoyl}oxy)-3,4,5-trihydroxyoxane-2-carboxylic acid (predicted data)
3-[2-(2H-1,3-benzodioxol-5-yl)-7-hydroxy-1-benzofuran-5-yl]propanal = 6-{[2-(2H-1,3-benzodioxol-5-yl)-5-(3-oxopropyl)-1-benzofuran-7-yl]oxy}-3,4,5-trihydroxyoxane-2-carboxylic acid (predicted data)
3-[2-(2H-1,3-benzodioxol-5-yl)-4-hydroxy-1-benzofuran-5-yl]propanal = 6-{[2-(2H-1,3-benzodioxol-5-yl)-5-(3-oxopropyl)-1-benzofuran-4-yl]oxy}-3,4,5-trihydroxyoxane-2-carboxylic acid (predicted data)
3-[2-(3,4-dihydroxyphenyl)-1-benzofuran-5-yl]propanal = 3,4,5-trihydroxy-6-{2-hydroxy-5-[5-(3-oxopropyl)-1-benzofuran-2-yl]phenoxy}oxane-2-carboxylic acid (predicted data)
3-[2-(3,4-dihydroxyphenyl)-1-benzofuran-5-yl]propanal = 3,4,5-trihydroxy-6-{2-hydroxy-4-[5-(3-oxopropyl)-1-benzofuran-2-yl]phenoxy}oxane-2-carboxylic acid (predicted data)
3-[2-(2H-1,3-benzodioxol-5-yl)-1-benzofuran-5-yl]-2-hydroxypropanal = 6-({1-[2-(2H-1,3-benzodioxol-5-yl)-1-benzofuran-5-yl]-3-oxopropan-2-yl}oxy)-3,4,5-trihydroxyoxane-2-carboxylic acid (predicted data)
3-[2-(2H-1,3-benzodioxol-5-yl)-6-hydroxy-1-benzofuran-5-yl]propanoic acid = 6-{[2-(2H-1,3-benzodioxol-5-yl)-5-(2-carboxyethyl)-1-benzofuran-6-yl]oxy}-3,4,5-trihydroxyoxane-2-carboxylic acid (predicted data)
3-[2-(2H-1,3-benzodioxol-5-yl)-6-hydroxy-1-benzofuran-5-yl]propanoic acid = 6-({3-[2-(2H-1,3-benzodioxol-5-yl)-6-hydroxy-1-benzofuran-5-yl]propanoyl}oxy)-3,4,5-trihydroxyoxane-2-carboxylic acid (predicted data)
2-(2H-1,3-benzodioxol-5-yl)-6-hydroxy-1-benzofuran-5-carboxylic acid = 2-(2H-1,3-benzodioxol-5-yl)-6-[(6-carboxy-3,4,5-trihydroxyoxan-2-yl)oxy]-1-benzofuran-5-carboxylic acid (predicted data)
2-(2H-1,3-benzodioxol-5-yl)-6-hydroxy-1-benzofuran-5-carboxylic acid = 6-[2-(2H-1,3-benzodioxol-5-yl)-6-hydroxy-1-benzofuran-5-carbonyloxy]-3,4,5-trihydroxyoxane-2-carboxylic acid (predicted data)
3-[2-(6-hydroxy-2H-1,3-benzodioxol-5-yl)-1-benzofuran-5-yl]propanoic acid = 6-({6-[5-(2-carboxyethyl)-1-benzofuran-2-yl]-2H-1,3-benzodioxol-5-yl}oxy)-3,4,5-trihydroxyoxane-2-carboxylic acid (predicted data)
3-[2-(6-hydroxy-2H-1,3-benzodioxol-5-yl)-1-benzofuran-5-yl]propanoic acid = 3,4,5-trihydroxy-6-({3-[2-(6-hydroxy-2H-1,3-benzodioxol-5-yl)-1-benzofuran-5-yl]propanoyl}oxy)oxane-2-carboxylic acid (predicted data)
2-(6-hydroxy-2H-1,3-benzodioxol-5-yl)-1-benzofuran-5-carboxylic acid = 2-{6-[(6-carboxy-3,4,5-trihydroxyoxan-2-yl)oxy]-2H-1,3-benzodioxol-5-yl}-1-benzofuran-5-carboxylic acid (predicted data)
2-(6-hydroxy-2H-1,3-benzodioxol-5-yl)-1-benzofuran-5-carboxylic acid = 3,4,5-trihydroxy-6-[2-(6-hydroxy-2H-1,3-benzodioxol-5-yl)-1-benzofuran-5-carbonyloxy]oxane-2-carboxylic acid (predicted data)
3-[2-(2H-1,3-benzodioxol-5-yl)-7-hydroxy-1-benzofuran-5-yl]propanoic acid = 6-{[2-(2H-1,3-benzodioxol-5-yl)-5-(2-carboxyethyl)-1-benzofuran-7-yl]oxy}-3,4,5-trihydroxyoxane-2-carboxylic acid (predicted data)
3-[2-(2H-1,3-benzodioxol-5-yl)-7-hydroxy-1-benzofuran-5-yl]propanoic acid = 6-({3-[2-(2H-1,3-benzodioxol-5-yl)-7-hydroxy-1-benzofuran-5-yl]propanoyl}oxy)-3,4,5-trihydroxyoxane-2-carboxylic acid (predicted data)
2-(2H-1,3-benzodioxol-5-yl)-7-hydroxy-1-benzofuran-5-carboxylic acid = 2-(2H-1,3-benzodioxol-5-yl)-7-[(6-carboxy-3,4,5-trihydroxyoxan-2-yl)oxy]-1-benzofuran-5-carboxylic acid (predicted data)
2-(2H-1,3-benzodioxol-5-yl)-7-hydroxy-1-benzofuran-5-carboxylic acid = 6-[2-(2H-1,3-benzodioxol-5-yl)-7-hydroxy-1-benzofuran-5-carbonyloxy]-3,4,5-trihydroxyoxane-2-carboxylic acid (predicted data)
3-[2-(2H-1,3-benzodioxol-5-yl)-4-hydroxy-1-benzofuran-5-yl]propanoic acid = 6-{[2-(2H-1,3-benzodioxol-5-yl)-5-(2-carboxyethyl)-1-benzofuran-4-yl]oxy}-3,4,5-trihydroxyoxane-2-carboxylic acid (predicted data)
3-[2-(2H-1,3-benzodioxol-5-yl)-4-hydroxy-1-benzofuran-5-yl]propanoic acid = 6-({3-[2-(2H-1,3-benzodioxol-5-yl)-4-hydroxy-1-benzofuran-5-yl]propanoyl}oxy)-3,4,5-trihydroxyoxane-2-carboxylic acid (predicted data)
2-(2H-1,3-benzodioxol-5-yl)-4-hydroxy-1-benzofuran-5-carboxylic acid = 2-(2H-1,3-benzodioxol-5-yl)-4-[(6-carboxy-3,4,5-trihydroxyoxan-2-yl)oxy]-1-benzofuran-5-carboxylic acid (predicted data)
2-(2H-1,3-benzodioxol-5-yl)-4-hydroxy-1-benzofuran-5-carboxylic acid = 6-[2-(2H-1,3-benzodioxol-5-yl)-4-hydroxy-1-benzofuran-5-carbonyloxy]-3,4,5-trihydroxyoxane-2-carboxylic acid (predicted data)
(+)-12a-Hydroxypachyrrhizone = 3,4,5-trihydroxy-6-({16-methoxy-24-oxo-5,7,11,14,18-pentaoxahexacyclo[11.11.0.0²,¹⁰.0⁴,⁸.0¹⁵,²³.0¹⁷,²¹]tetracosa-2,4(8),9,15(23),16,19,21-heptaen-1-yl}oxy)oxane-2-carboxylic acid (predicted data)